AGORA2 Salmonella enterica subsp enterica serovar Kentucky str CDC 191: Steroid metabolism
Organism: Salmonella enterica subsp enterica serovar Kentucky str CDC 191
4 reactions and 6 genes.

1. 3alpha,7alpha,24-trihydroxy-5beta-cholestanoyl-CoA oxidoreductase (NAD) (CE5166OR)
   25(S)-trihydroxycoprostanoyl-CoA + Nicotinamide adenine dinucleotide <-> 3a,7a-Dihydroxy-5b-24-oxocholestanoyl-CoA + proton + Nicotinamide adenine dinucleotide - reduced  (cytosol)
   Genes: SEKB_RS19780 or SEKB_RS01980

2. cholesterol ester acylhydrolase (CHEAH)
   Water + cholesterol ester <-> R total 2 position + cholesterol + proton  (cytosol)
   Genes: WP_000210994.1

3. 11-Deoxycorticosterone ketol-isomerase (DOCTNKI)
   11-deoxycorticosterone <-> 20-Hydroxy-3-oxopregn-4-en-21-al  (cytosol)
   Genes: SEKB_RS07535 or WP_000724126.1

4. Steryl-Sulfatase (STS1), EC 3.1.6.2
   3beta-hydroxyandrost-5-en-17-one 3-sulfate(1-) + Water -> 3beta-hydroxyandrost-5-en-17-one + proton + sulfate  (cytosol)
   Genes: SEKB_RS04465